# De Novo Triacylglycerol Biosynthesis TG(18:2(9Z,12Z)/20:1(11Z)/20:3(8Z,11Z,14Z)) (SMP0066724, PW067734)

Organism: Mus musculus
Category: Metabolic

## Description
A triglyceride (TG, triacylglycerol, TAG, or triacylglyceride) is an ester derived from glycerol and three fatty acids. Triglycerides are the main constituents of body fat in humans and other animals, as well as vegetable fat. They are also present in the blood to enable the bidirectional transference of adipose fat and blood glucose from the liver, and are a major component of human skin oils (Wikipedia). De novo biosynthesis of triglycerides is also known as the phosphatidic acid pathway, and it is mainly associated with the liver and adipose tissue. All membrane-localized enzymes are coloured dark green in the image. First, dihydroxyacetone phosphate (or glycerone phosphate) from glycolysis is used by the cytosolic enzyme glycerol-3-phosphate dehydrogenase [NAD(+)] to synthesize sn-glycerol 3-phosphate. Second, the mitochondrial outer membrane enzyme glycerol-3-phosphate acyltransferase esterifies an acyl-group to the sn-1 position of sn-glycerol 3-phosphate to form 1-acyl-sn-glycerol 3-phosphate (lysophosphatidic acid or LPA). The next three steps are localized to the endoplasmic reticulum membrane. The enzyme 1-acyl-sn-glycerol-3-phosphate acyltransferase converts LPA into phosphatidic acid (1,2-diacyl-sn-glycerol 3-phosphate) by esterifying an acyl-group to the sn-2 position of the glycerol backbone. Next, magnesium-dependent phosphatidate phosphatase catalyzes the conversion of phosphatidic acid into diacylglycerol. Last, the enzyme diacylglycerol O-acyltransferase synthesizes triacylglycerol from diacylglycerol and a fatty acyl-CoA.

## Proteins
Diacylglycerol O-acyltransferase 1 (Dgat1, Q9Z2A7); Glycerol-3-phosphate acyltransferase 1, mitochondrial (Gpam, Q61586); Phosphatidate phosphatase LPIN1 (Lpin1, Q91ZP3); 1-acyl-sn-glycerol-3-phosphate acyltransferase beta (Agpat2, Q8K3K7); Glycerol-3-phosphate dehydrogenase [NAD(+)], cytoplasmic (Gpd1, P13707)

## Metabolites
Coenzyme A; DG(18:2(9Z,12Z)/20:1(11Z)/0:0); Dihomo-gamma-Linolenoyl-CoA; Dihydroxyacetone phosphate; Glycerol 3-phosphate; Gondoyl-CoA; Hydrogen Ion; LPA(18:2(9Z,12Z)/0:0); Linoleoyl-CoA; NAD; NADH; PA(18:2(9Z,12Z)/20:1(11Z)); Phosphate; TG(18:2(9Z,12Z)/20:1(11Z)/20:3(8Z,11Z,14Z)); Water

## Steps
1. NADH + Dihydroxyacetone phosphate + Hydrogen Ion => NAD + Glycerol 3-phosphate; catalysed by Glycerol-3-phosphate dehydrogenase [NAD(+)], cytoplasmic (Gpd1)
2. Linoleoyl-CoA + Glycerol 3-phosphate => Coenzyme A + LPA(18:2(9Z,12Z)/0:0); catalysed by Glycerol-3-phosphate acyltransferase 1, mitochondrial (Gpam)
3. Transport: LPA(18:2(9Z,12Z)/0:0) [Mitochondrial Outer Membrane] => LPA(18:2(9Z,12Z)/0:0) [Endoplasmic Reticulum Membrane]
4. Gondoyl-CoA + LPA(18:2(9Z,12Z)/0:0) => Coenzyme A + PA(18:2(9Z,12Z)/20:1(11Z)); catalysed by 1-acyl-sn-glycerol-3-phosphate acyltransferase beta (Agpat2)
5. Water + PA(18:2(9Z,12Z)/20:1(11Z)) => DG(18:2(9Z,12Z)/20:1(11Z)/0:0) + Phosphate; catalysed by Phosphatidate phosphatase LPIN1 (Lpin1)
6. Dihomo-gamma-Linolenoyl-CoA + DG(18:2(9Z,12Z)/20:1(11Z)/0:0) => Coenzyme A + TG(18:2(9Z,12Z)/20:1(11Z)/20:3(8Z,11Z,14Z)); catalysed by Diacylglycerol O-acyltransferase 1 (Dgat1)

## Linked pathways
Glycolysis via Dihydroxyacetone phosphate